A KEGG organism pathway
Organism: Bifidobacterium breve JCM 7019 (Prokaryotes > Bacteria > Actinomycetota > Bifidobacterium)
Projected from a reference pathway through KEGG orthologs, so not all of it need apply to this organism.

Genes
B7019_tRNA10: tRNA-Met [K14230]
B7019_tRNA39: tRNA-Met [K14230]
B7019_tRNA48: tRNA-Met [K14230]
B7019_0124: Chaperone protein dnaK [K04043]
B7019_1553: 60 kDa chaperonin GroEL [K04077; EC 5.6.1.7]

The pathway described above: Integrated stress response (ISR) signaling pathway - Bifidobacterium breve JCM 7019
KEGG pathway bbrc04156
Class: Cellular Processes > Cell growth and death
